Pantothenate and CoA biosynthesis in Halobacillus halophilus DSM 2266
Subsystem of KBase model GCF_000284515.1, a genome-scale metabolic model of Halobacillus halophilus DSM 2266. It holds 11 reactions and 10 genes.
The model file names no subsystems; reactions are grouped by the subsystem or pathway that their identifiers have in BiGG, VMH, KEGG or MetaCyc, so a group may be only a fragment of its pathway.

- CoA + apo-ACP <=> Adenosine 3-5-bisphosphate + ACP in the cytosol. CoA:apo-[acyl-carrier-protein] pantetheinephosphotransferase (EC 2.7.8.-, 2.7.8.7), encoded by HBHAL_RS02015.
- ATP + PAN <=> ADP + H+ + 4-phosphopantothenate in the cytosol. ATP:pantothenate 4'-phosphotransferase (EC 2.7.1.33), encoded by HBHAL_RS00470.
- CTP + L-Cysteine + 4-phosphopantothenate => PPi + CMP + 2 H+ + (R)-4'-Phosphopantothenoyl-L-cysteine in the cytosol. (R)-4'-Phosphopantothenate:L-cysteine ligase (EC 6.3.2.5), encoded by HBHAL_RS09370.
- H+ + (R)-4'-Phosphopantothenoyl-L-cysteine => CO2 + Phosphopantetheine in the cytosol. N-[(R)-4'-Phosphopantothenoyl]-L-cysteine carboxy-lyase (EC 4.1.1.36), encoded by HBHAL_RS09370.
- ATP + Phosphopantetheine <=> PPi + Dephospho-CoA in the cytosol. ATP:pantetheine-4'-phosphate adenylyltransferase (EC 2.7.7.3), encoded by HBHAL_RS09100.
- ATP + Dephospho-CoA => ADP + CoA + H+ in the cytosol. ATP:dephospho-CoA 3'-phosphotransferase (EC 2.7.1.24), encoded by HBHAL_RS13450.
- ATP + L-Cysteine + 4-phosphopantothenate => PPi + AMP + 2 H+ + (R)-4'-Phosphopantothenoyl-L-cysteine in the cytosol. (R)-4'-Phosphopantothenate:L-cysteine ligase (EC 6.3.2.5, 6.3.2.51), encoded by HBHAL_RS09370.
- NADP + Pantoate <=> NADPH + H+ + 2-Dehydropantoate in the cytosol. (R)-Pantoate:NADP+ 2-oxidoreductase (EC 1.1.1.169), encoded by HBHAL_RS07805 or (HBHAL_RS09150 and HBHAL_RS04135).
- H2O + 3-Methyl-2-oxobutanoate + 5-10-Methylenetetrahydrofolate <=> Tetrahydrofolate + 2-Dehydropantoate in the cytosol. 5,10-Methylenetetrahydrofolate:3-methyl-2-oxobutanoate hydroxymethyltransferase (EC 2.1.2.11), encoded by HBHAL_RS11010.
- NADPH + H+ + ALCTT <=> NADP + 2,3-Dihydroxy-isovalerate in the cytosol. 2,3-Dihydroxy-3-methylbutanoate:NADP+ oxidoreductase (isomerizing) (EC 1.1.1.86), encoded by HBHAL_RS07805.
- 2,3-Dihydroxy-isovalerate => H2O + 3-Methyl-2-oxobutanoate in the cytosol. 2,3-Dihydroxy-3-methylbutanoate hydro-lyase (EC 4.2.1.9), encoded by HBHAL_RS14530.

Genes: HBHAL_RS09370, HBHAL_RS14530, HBHAL_RS13450, HBHAL_RS09100, HBHAL_RS02015, HBHAL_RS00470, HBHAL_RS07805, HBHAL_RS09150, HBHAL_RS04135, HBHAL_RS11010